Nitrogen metabolism in Escherichia coli NA114
Subsystem of AGORA2 Escherichia coli NA114, a genome-scale metabolic model of Escherichia coli NA114, version 2.01. It holds 4 reactions and 5 genes.

1. NADH:hydroxylamine oxidoreductase
   Water + Nicotinamide adenine dinucleotide + Ammonium <=> 2 proton + Hydroxylamine + Nicotinamide adenine dinucleotide - reduced  (cytosol)
   Genes: WP_000458841.1 or ECNA114_RS00180

2. nitric oxide dioxygenase, EC 1.14.12.17
   Nicotinamide adenine dinucleotide - reduced + 2 Nitric oxide + 2 O2 => proton + Nicotinamide adenine dinucleotide + 2 Nitrate  (cytosol)
   Genes: 1033813.3.2643_88.peg

3. nitric oxide dioxygenase, EC 1.14.12.17
   Nicotinamide adenine dinucleotide phosphate - reduced + 2 Nitric oxide + 2 O2 => proton + Nicotinamide adenine dinucleotide phosphate + 2 Nitrate  (cytosol)
   Genes: 1033813.3.2643_88.peg

4. Ureidoglycolate hydrolase, EC 3.5.3.19
   Water + 2 proton + (-)-Ureidoglycolate => Carbon dioxide + glyoxylate + 2 Ammonium  (cytosol)
   Genes: ECNA114_RS02035 or WP_000776399.1